Cardiolipin Biosynthesis CL(i-12:0/a-17:0/i-17:0/i-18:0) (SMP0050301, PW051209)

Organism: Homo sapiens
Category: Disease

Summary:
Cardiolipin (CL) is an important component of the inner mitochondrial membrane where it constitutes about 20% of the total lipid composition. It is essential for the optimal function of numerous enzymes that are involved in mitochondrial energy metabolism. (Wikipedia) Cardiolipin biosynthesis occurs mainly in the mitochondria, but there also exists an alternative synthesis route for CDP-diacylglycerol that takes place in the endoplasmic reticulum. This second route may supplement this pathway. All membrane-localized enzymes are coloured dark green in the image. First, dihydroxyacetone phosphate (or glycerone phosphate) from glycolysis is used by the cytosolic enzyme glycerol-3-phosphate dehydrogenase [NAD(+)] to synthesize sn-glycerol 3-phosphate. Second, the mitochondrial outer membrane enzyme glycerol-3-phosphate acyltransferase esterifies an acyl-group to the sn-1 position of sn-glycerol 3-phosphate to form 1-acyl-sn-glycerol 3-phosphate (lysophosphatidic acid or LPA). Third, the enzyme 1-acyl-sn-glycerol-3-phosphate acyltransferase converts LPA into phosphatidic acid (PA or 1,2-diacyl-sn-glycerol 3-phosphate) by esterifying an acyl-group to the sn-2 position of the glycerol backbone. PA is then transferred to the inner mitochondrial membrane to continue cardiolipin synthesis. Fourth, magnesium-dependent phosphatidate cytidylyltransferase catalyzes the conversion of PA into CDP-diacylglycerol. Fifth, CDP-diacylglycerol--glycerol-3-phosphate 3-phosphatidyltransferase synthesizes phosphatidylglycerophosphate (PGP). Sixth, phosphatidylglycerophosphatase and protein-tyrosine phosphatase dephosphorylates PGP to form phosphatidylglycerol (PG). Last, cardiolipin synthase catalyzes the synthesis of cardiolipin by transferring a phosphatidyl group from a second CDP-diacylglycerol to PG. It requires a divalent metal cation cofactor. Newly synthesized cardiolipins undergo remodeling, a process carried out by the enzyme tafazzin. A mutated tafazzin gene disrupts this post-synthetic remodeling and causes Barth syndrome (BTHS), an X-linked human disease (PMID: 16973164). BTHS patients seem to lack acyl specificity and consequently, many potential cardiolipin species can exist (PMID: 16226238).

Reactions:
1. NADH + Dihydroxyacetone phosphate + Hydrogen Ion => NAD + Glycerol 3-phosphate; catalysed by Glycerol-3-phosphate dehydrogenase [NAD(+)], cytoplasmic (GPD1)
2. Isododecanoyl-CoA + Glycerol 3-phosphate => Coenzyme A + LPA(i-12:0/0:0); catalysed by Glycerol-3-phosphate acyltransferase 1, mitochondrial (GPAM)
3. LPA(i-12:0/0:0) + Anteisoheptadecanoyl-CoA => Coenzyme A + PA(i-12:0/a-17:0); catalysed by 1-acyl-sn-glycerol-3-phosphate acyltransferase epsilon (AGPAT5)
4. Cytidine triphosphate + PA(i-12:0/a-17:0) => CDP-DG(i-12:0/a-17:0) + Pyrophosphate; catalysed by Phosphatidate cytidylyltransferase 2 (CDS2); EC 2.7.7.41
5. CDP-DG(i-12:0/a-17:0) + Glycerol 3-phosphate => Cytidine monophosphate + PGP(i-12:0/a-17:0); catalysed by CDP-diacylglycerol--glycerol-3-phosphate 3-phosphatidyltransferase, mitochondrial (PGS1); EC 2.7.8.5
6. Water + PGP(i-12:0/a-17:0) => Phosphate + PG(i-12:0/a-17:0); catalysed by Phosphatidylglycerophosphatase and protein-tyrosine phosphatase 1 (PTPMT1)
7. CDP-DG(i-17:0/i-18:0) + PG(i-12:0/a-17:0) => Cytidine monophosphate + CL(i-12:0/a-17:0/i-17:0/i-18:0); catalysed by Cardiolipin synthase (CRLS1)

Linked pathways:
Glycolysis via Dihydroxyacetone phosphate

Proteins:
Phosphatidate cytidylyltransferase 2 (CDS2, O95674); Cardiolipin synthase (CRLS1, Q9UJA2); CDP-diacylglycerol--glycerol-3-phosphate 3-phosphatidyltransferase, mitochondrial (PGS1, Q32NB8); Glycerol-3-phosphate acyltransferase 1, mitochondrial (GPAM, Q9HCL2); Glycerol-3-phosphate dehydrogenase [NAD(+)], cytoplasmic (GPD1, P21695); Phosphatidylglycerophosphatase and protein-tyrosine phosphatase 1 (PTPMT1, Q8WUK0); 1-acyl-sn-glycerol-3-phosphate acyltransferase epsilon (AGPAT5, Q9NUQ2)

Metabolites:
Anteisoheptadecanoyl-CoA; CDP-DG(i-12:0/a-17:0); CDP-DG(i-17:0/i-18:0); CL(i-12:0/a-17:0/i-17:0/i-18:0); Coenzyme A; Cytidine monophosphate; Cytidine triphosphate; Dihydroxyacetone phosphate; Glycerol 3-phosphate; Hydrogen Ion; Isododecanoyl-CoA; LPA(i-12:0/0:0); NAD; NADH; PA(i-12:0/a-17:0); PG(i-12:0/a-17:0); PGP(i-12:0/a-17:0); Phosphate; Pyrophosphate; Water

References:
PMID 16678169, PMID 21173190, PMID 22409430, PMID 18238778, PMID 16460752, PMID 24549054, PMID 7772607, PMID 14702039, PMID 17974005